AGORA2 Escherichia coli CFT073, a genome-scale metabolic model of Escherichia coli CFT073: subsystems with one or two reactions

Toluene degradation
1. (3S)-3-Hydroxyacyl-CoA:NAD+ oxidoreductase
   (Hydroxymethylphenyl)succinyl-CoA + NAD+ <=> Benzoylsuccinyl-CoA + H+ + NADH  (cytosol)
   Genes: C_RS22640 or C_RS13690
2. 4-Carboxymethyl-4-methylbut-2-en-1,4-olide methylmutase
   4-Methylmuconolactone <=> 3-Methylmuconolactone  (cytosol)
   Genes: WP_001304818.1

Carbon fixation pathways in prokaryotes
1. 3-Hydroxypropionyl-CoA hydro-lyase
   3-hydroxypropanoyl-CoA(4-) <=> H2O + acryloyl-CoA(4-)  (cytosol)
   Genes: (C_RS22640 or C_RS13690 or WP_001059069.1) or (C_RS10720 or WP_001069461.1)

Glycine, serine and threonine metabolism
1. 2-Aminobut-2-enoate aminohydrolase (spontaneous)
   2-Aminobut-2-enoate + H2O <=> 2-Oxobutanoate + Ammonium  (cytosol)
   Genes: C_RS11055

Ether lipid metabolism
1. Acyl-CoA:1-O-alk-1-enyl-glycero-3-phosphocholine 2-O-acyltransferase
   Acyl coenzyme A + 1-Alkenylglycerophosphocholine <=> Choline plasmalogen + CoA + H+  (cytosol)
   Genes: WP_001213845.1

Atrazine degradation
1. biuret amidohydrolase
   Biuret + H2O <=> Allophanate + Ammonium  (cytosol)
   Genes: WP_000114984.1 or C_RS19205
2. Biuret amidohydrolase
   Biuret + H2O + H+ <=> CO2 + Ammonium + Urea  (cytosol)
   Genes: C_RS19205 or WP_000114984.1

Transport, extracellular
1. Benzamide diffusion extracellular to periplasm
   Benzamide [extracellular space] <=> Benzamide [periplasm]

Oxidative phosphorylation
1. Cytochrome c peroxidase, EC 1.11.1.5
   2 Ferrocytochrome C + Hydrogen peroxide + 2 H+ => 2 Ferricytochrome c + 2 H2O  (cytosol)
   Genes: WP_000784838.1
2. Inorganic Diphosphatase, EC 3.6.1.1
   H2O + Diphosphate => H+ + 2 phosphate  (cytosol)
   Genes: C_RS25140 or WP_000055072.1

Biosynthesis of siderophore group nonribosomal peptides
1. isochorismatase, EC 3.3.2.1
   H2O + Isochorismate => 2,3-Dihydro-2,3-dihydroxybenzoate + Pyruvate  (cytosol)
   Genes: C_RS03180 or (WP_001007140.1 or C_RS22530)
2. 2,3-dihydro-2,3-dihydroxybenzoate dehydrogenase, EC 1.3.1.28
   2,3-Dihydro-2,3-dihydroxybenzoate + NAD+ <=> 2,3-Dihydroxybenzoate + H+ + NADH  (cytosol)
   Genes: C_RS03185

Nicotine degradation
1. 2,3-Dimethylmalate pyruvate-lyase
   2,3-Dimethylmalate <=> Propionate + Pyruvate  (cytosol)
   Genes: WP_000639996.1

Diterpenoid biosynthesis
1. (Gibberellin-9),2-oxoglutarate:oxygen oxidoreductase (3beta-hydroxylating)
   2-Oxoglutarate + Gibberellin A9 + O2 <=> CO2 + Gibberellin A4 + Succinate  (cytosol)
   Genes: WP_000004080.1
2. (Gibberellin-20),2-oxoglutarate:oxygen oxidoreductase (3beta-hydroxylating)
   2-Oxoglutarate + Gibberellin 20 + O2 => CO2 + Gibberellin 1 + Succinate  (cytosol)
   Genes: WP_000004080.1

Heparan sulfate degradation
1. B-galactosidase (Lactulose)
   H2O + Lactulose => D-Fructose + D-Galactose  (cytosol)
   Genes: 199310.4.431_12.peg

tRNA Charging
1. glutamyl-tRNA reductase, EC 1.2.1.70
   L-Glutamyl-tRNA(Glu) + H+ + NADPH => L-Glutamate 1-semialdehyde + NADP+ + tRNA (Glu)  (cytosol)
   Genes: WP_000173201.1 or C_RS07790
2. Glutamyl-tRNA synthetase, EC 6.1.1.17
   ATP + L-glutamate + tRNA (Glu) => AMP + L-Glutamyl-tRNA(Glu) + Diphosphate  (cytosol)
   Genes: C_RS13930

Glycosphingolipid metabolism
1. Beta-Galactosidase, EC 3.2.1.23
   gibberellin A1(1-) + H2O => GA2 + D-Galactose  (cytosol)
   Genes: C_RS02140 or WP_000177874.1

Arachidonic acid metabolism
1. Glutathione Peroxidase, EC 1.11.1.9
   5(S)-HPETE(1-) + 2 Reduced glutathione => 5(S)-HETE + Oxidized glutathione + H2O  (cytosol)
   Genes: C_RS09965 or WP_001154183.1

Bile acid synthesis
1. Propanoyl Coenzyme A C-Acyltransferase cytosolic
   3a,7a-Dihydroxy-5b-24-oxocholestanoyl-CoA + CoA => chenodeoxycholoyl coenzyme a + Propanoyl-CoA  (cytosol)
   Genes: C_RS02130 or WP_001298545.1
2. Alcohol Dehydrogenase Bile Acid Biosynthesis
   NAD+ + 5beta-cholestane-3alpha,7alpha,26-triol <=> H+ + NADH + 3alpha,7alpha-dihydroxy-5beta-cholestan-26-al  (cytosol)
   Genes: WP_000135343.1 or C_RS08970 or WP_000234746.1 or C_RS22815 or C_RS03570 or C_RS20835 or WP_024182262.1 or WP_000737369.1 or C_RS25350 or C_RS07975 or WP_001058819.1 or C_RS02075

Histone phosphorylation
1. [Protein]-L-serine epimerase
   Protein serine <=> [Protein]-D-serine  (cytosol)
   Genes: C_RS23305 or WP_000201813.1
2. ATP:protein-L-histidine N(pi)-phosphotransferase
   ATP + Protein histidine => ADP + H+ + Protein N-pros-phosphohistidine  (cytosol)
   Genes: WP_000095707.1 or C_RS18380 or C_RS21390 or C_RS13470

Limonene and pinene degradation
1. cis-2-Methyl-5-isopropylhexa-2,5-dienal dehydrogenase
   cis-2-Methyl-5-isopropylhexa-2,5-dienal + H2O + NAD+ <=> cis-2-Methyl-5-isopropylhexa-2,5-dienoic acid + 2 H+ + NADH  (cytosol)
   Genes: C_RS19975 or WP_000799949.1 or WP_001289179.1
2. trans-2-Methyl-5-isopropylhexa-2,5-dienal dehydrogenase
   H2O + NAD+ + trans-2-Methyl-5-isopropylhexa-2,5-dienal <=> 2 H+ + NADH + trans-2-Methyl-5-isopropylhexa-2,5-dienoic acid  (cytosol)
   Genes: C_RS19975 or WP_000799949.1 or WP_001289179.1

Naphthalene degradation
1. Spore photoproduct lyase (EC 4.1.99.-)
   2-Methylnaphthalene + Fumarate => Naphthyl-2-methyl-succinic acid  (cytosol)
   Genes: WP_001076989.1
2. Acetyl-CoA:acetoacetyl-CoA transferase, alpha subunit (EC 2.8.3.8), EC 2.8.3.-
   Naphthyl-2-methyl-succinic acid + Succinyl-CoA <=> Naphthyl-2-methyl-succinyl-CoA + Succinate  (cytosol)
   Genes: (C_RS13115 or C_RS09875 or C_RS23795) and (C_RS23795 or C_RS09875 or C_RS13110)

D-Arginine and D-ornithine metabolism
1. Ornithine racemase
   Ornithine <=> D-ornithinium(1+)  (cytosol)
   Genes: C_RS22640 or C_RS13690

Cyanoamino acid metabolism
1. (Z)-phenylacetaldehyde-oxime hydro-lyase
   (Z)-Phenylacetaldehyde oxime <=> Benzyl cyanide + H2O  (cytosol)
   Genes: C_RS23815 or C_RS07665

CoA catabolism
1. (R)-Pantetheine Amidohydrolase, EC 3.5.1.92
   H2O + pantetheine => cysteaminium + (R)-Pantothenate  (cytosol)
   Genes: WP_000368521.1 or C_RS10135
2. ATP:Pantothenate 4-Phosphotransferase, EC 2.7.1.33
   N-[(R)-pantothenoyl]-L-cysteinate + ATP <=> N-((R)-4-Phosphopantothenoyl)-L-cysteine + ADP + H+  (cytosol)
   Genes: C_RS23340

Lipoate metabolism
1. RE1944, EC 2.3.1.65
   ATP + Lipoate <=> lipoyl-AMP(1-) + Diphosphate  (cytosol)
   Genes: C_RS25850 or C_RS25855

Isoquinoline alkaloid biosynthesis
1. (R)-reticuline:NADP+ oxidoreductase
   1,2-Dehydroreticulinium + NADPH <=> NADP+ + (R)-Reticuline  (cytosol)
   Genes: C_RS20385
2. S-Adenosyl-L-methionine:unsaturated-phospholipid methyltransferase
   S-Adenosyl-L-methionine + Phospholipid olefinic fatty acid <=> S-Adenosyl-L-homocysteine + H+ + Phospholipid methylene fatty acid  (cytosol)
   Genes: C_RS22585

Carbon fixation in photosynthetic organisms
1. Sedoheptulose 1,7-bisphosphate 1-phosphohydrolase
   H2O + Sedoheptulose 1,7-bisphosphate => phosphate + Sedoheptulose 7-phosphate  (cytosol)
   Genes: C_RS12095

Selenoamino acid metabolism
1. Se-Adenosylselenohomocysteine Hydrolase, EC 3.3.1.1
   H2O + Se-Adenosylselenohomocysteine => Adenosine + Selenohomocysteine  (cytosol)
   Genes: C_RS22530 or WP_001007140.1
2. Selenophosphate Synthase, EC 2.7.9.3
   ATP + H2O + Selenide => AMP + phosphate + Selenophosphate  (cytosol)
   Genes: C_RS10245 or (WP_001304310.1 or WP_000371928.1)